One subsystem of MD2 (SystemsBioinformatics/pub-data), a genome-scale metabolic model of an organism or community that the file does not name: 4 reactions and 6 genes.

reaction | equation | compartment | EC | gene rule | PMID
Benzoate 1,2-dioxygenase | Benzoate + H+ + Nicotinamide adenine dinucleotide - reduced + O2 => Cis-1,2-Dihydroxycyclohexa-3,5-diene-1-carboxylate + Nicotinamide adenine dinucleotide | cytosol | 1.14.12.10 | BP2091 and BP2092 | -
Mucolactone isomerase | Mucolactone <=> 5-Oxo-4,5-dihydrofuran-2-acetate | cytosol | 5.3.3.4 | BP0223 | -
3-oxoadipate enol-lactone hydrolase | 5-Oxo-4,5-dihydrofuran-2-acetate + H2O => 3-Oxoadipate + H+ | cytosol | 3.1.1.24 | BP0225 | -
3-oxoadipate CoA-transferase | 3-Oxoadipate + Succinyl-CoA => 3-Oxoadipyl-CoA + Succinate | cytosol | 2.8.3.6 | BP0221 and BP0222 | -

Genes: BP0221, BP0222, BP2091, BP2092, BP0223, BP0225

Subsystem: Benzoate degradation